Galactose metabolism in Clostridiaceae nov ERR2221330
Subsystem of AGORA2 Clostridiaceae nov ERR2221330, a genome-scale metabolic model of Clostridiaceae nov ERR2221330, version 2.01. It holds 5 reactions and 13 genes.

1. UTP-Glucose-1-Phosphate Uridylyltransferase, EC 2.7.7.9
   D-Glucose 1-phosphate + proton + UTP <-> Diphosphate + UDPglucose  (cytosol)
   Genes: ERR2221330.contigs.RAST.CDS.1444 or ERR2221330.contigs.RAST.CDS.1402 or ERR2221330.contigs.RAST.CDS.1403
   MetaNetX MNXR69105

2. UDPglucose 4-Epimerase, EC 5.1.3.2
   UDPglucose <-> UDP-D-galactose(2-)  (cytosol)
   Genes: ERR2221330.contigs.RAST.CDS.1368 or ERR2221330.contigs.RAST.CDS.1931
   KEGG R00291; MetaNetX MNXR105057

3. Galactose-1-Phosphate Uridylyltransferase, EC 2.7.7.10, 2.7.7.64
   D-galactopyranose 1-phosphate + proton + UTP <-> Diphosphate + UDP-D-galactose(2-)  (cytosol)
   Genes: ERR2221330.contigs.RAST.CDS.1672
   Rhea 14212; KEGG R00502; MetaNetX MNXR100014

4. b-galactosidase, EC 3.2.1.23
   Water + Lactose -> D-Galactose + D-glucose  (cytosol)
   Genes: ERR2221330.contigs.RAST.CDS.4347 or ERR2221330.contigs.RAST.CDS.2859 or ERR2221330.contigs.RAST.CDS.3869 or ERR2221330.contigs.RAST.CDS.3900 or ERR2221330.contigs.RAST.CDS.4346 or ERR2221330.contigs.RAST.CDS.4319
   MetaNetX MNXR93705

5. Galactokinase, EC 2.7.1.6
   ATP + D-Galactose -> ADP + D-galactopyranose 1-phosphate + proton  (cytosol)
   Genes: ERR2221330.contigs.RAST.CDS.1673
   MetaNetX MNXR32659

Genes: ERR2221330.contigs.RAST.CDS.1673, ERR2221330.contigs.RAST.CDS.1672, ERR2221330.contigs.RAST.CDS.1444, ERR2221330.contigs.RAST.CDS.1402, ERR2221330.contigs.RAST.CDS.1403, ERR2221330.contigs.RAST.CDS.4347, ERR2221330.contigs.RAST.CDS.2859, ERR2221330.contigs.RAST.CDS.3869, ERR2221330.contigs.RAST.CDS.3900, ERR2221330.contigs.RAST.CDS.4346, ERR2221330.contigs.RAST.CDS.4319, ERR2221330.contigs.RAST.CDS.1368, ERR2221330.contigs.RAST.CDS.1931